Inositol phosphate metabolism in Delftia acidovorans SPH 1
Subsystem of AGORA2 Delftia acidovorans SPH 1, a genome-scale metabolic model of Delftia acidovorans SPH 1, version 2.01. It holds 9 reactions and 7 genes.

1. Myo-Inositol 1-Phosphatase (MI1PP), EC 3.1.3.25
   H2O + 1D-myo-inositol 1-phosphate(2-) -> myo-inositol + phosphate  (cytosol)
   Genes: g.1274.peg.1525

2. inositol 2 dehydrogenase (INS2D), EC 1.1.1.18
   myo-inositol + NAD+ -> 2-Inosose + H+ + NADH  (cytosol)
   Genes: g.1274.peg.2424 or g.1274.peg.2305

3. 2-Inosose dehydratase (2INSD), EC 4.2.1.44
   2-Inosose -> D-2,3-Diketo 4-deoxy-epi-inositol + H2O  (cytosol)
   Genes: g.1274.peg.2218

4. D-2,3-Diketo 4-deoxy-epi-inositol dehydratase (DKDID), EC 3.7.1
   D-2,3-Diketo 4-deoxy-epi-inositol + H2O -> 2-deoxy-5-keto-D-gluconic acid + H+  (cytosol)
   Genes: g.1274.peg.2582

5. 5-deoxy-glucuronate isomerase (EC 5.3.1.-) (5DGCLURI), EC 5.3.1.30
   5-Deoxy glucuronic acid <-> 2-deoxy-5-keto-D-gluconic acid  (cytosol)
   Genes: g.1274.peg.810

6. 2-Deoxy-5-Keto-D-gluconate kinase (D5KGK), EC 2.7.1.92
   ATP + 2-deoxy-5-keto-D-gluconic acid -> ADP + 6-phosphonato-5-dehydro-2-deoxy-D-gluconate(3-) + H+  (cytosol)
   Genes: g.1274.peg.810 and g.1274.peg.503

7. D-2,3-Dikety 4-deoxy-epi-inisitol dehydratase (DKDID2), EC 3.7.1.22
   D-2,3-Diketo 4-deoxy-epi-inositol + H2O -> 5-Deoxy glucuronic acid + H+  (cytosol)
   Genes: g.1274.peg.2582

8. Myo-Inositol 3-Phosphatase (MI3PP), EC 3.1.3.25
   H2O + 1D-myo-inositol 3-phosphate(2-) -> myo-inositol + phosphate  (cytosol)
   Genes: g.1274.peg.1525

9. Myo-Inositol 4-Phosphatase (MI4PP), EC 3.1.3.25
   H2O + 1D-myo-inositol 4-phosphate(2-) -> myo-inositol + phosphate  (cytosol)
   Genes: g.1274.peg.1525